Toluene degradation - Pseudomonas aeruginosa UCBPP-PA14
KEGG pathway pau00623
Organism: Pseudomonas aeruginosa UCBPP-PA14 (Prokaryotes > Bacteria > other Gammaproteobacteria > Pseudomonas)
The steps and any description are KEGG's general ones. This genome's genes are matched to them by orthology.
Class: Metabolism > Xenobiotics biodegradation and metabolism

[Reactions]
* 4-Methylcatechol => 3-Methyl-cis,cis-hexadienedioate. 4-Methylcatechol + Oxygen <=> 3-Methyl-cis,cis-hexadienedioate (R05299, EC 1.13.11.1). Catalysed by catechol 1,2-dioxygenase: catA (PA14_32240).
* 3-Methyl-cis,cis-hexadienedioate => 4-Methylmuconolactone. 4-Methylmuconolactone <=> 3-Methyl-cis,cis-hexadienedioate (R05300, EC 5.5.1.1). Catalysed by muconate cycloisomerase: catB (PA14_32220).
* 3-Methyl-cis,cis-hexadienedioate <=> 3-Methylmuconolactone (R09229, EC 5.5.1.1). Catalysed by muconate cycloisomerase: catB.
* 3-Chloro-2-methyldienelactone => 3-Chloro-2-methylmaleylacetate. 3-Chloro-2-methyldienelactone + H2O <=> 3-Chloro-2-methylmaleylacetate (R09220, EC 3.1.1.45). Catalysed by carboxymethylenebutenolidase: ysgA (PA14_29420).
* 2-Chloro-5-methyl-cis-dienelactone => 2-Chloro-5-methylmaleylacetate. 2-Chloro-5-methyl-cis-dienelactone + H2O <=> 2-Chloro-5-methylmaleylacetate (R09222, EC 3.1.1.45). Catalysed by carboxymethylenebutenolidase: ysgA.
